A KEGG organism pathway
Organism: Pseudomonas sp. DY-1 (Prokaryotes > Bacteria > other Gammaproteobacteria > Pseudomonas)
The steps and any description are KEGG's general ones. This genome's genes are matched to them by orthology.
Only part of this genome's gene assignments is listed here.

[Genes]
- polA (D6Z43_19755): DNA polymerase I [K02335; EC 2.7.7.7]
- uvrB (D6Z43_10065): excinuclease ABC subunit B [K03702]

Name of this pathway: Nucleotide excision repair - Pseudomonas sp. DY-1
KEGG pathway psdy03420
Class: Genetic Information Processing > Replication and repair
